De Novo Triacylglycerol Biosynthesis TG(i-24:0/10:0/12:0) (SMP0042451, PW043355)

Organism: Homo sapiens
Category: Metabolite Pathway / Metabolic

Summary:
A triglyceride (TG, triacylglycerol, TAG, or triacylglyceride) is an ester derived from glycerol and three fatty acids. Triglycerides are the main constituents of body fat in humans and other animals, as well as vegetable fat. They are also present in the blood to enable the bidirectional transference of adipose fat and blood glucose from the liver, and are a major component of human skin oils. (Wikipedia) De novo biosynthesis of triglycerides is also known as the phosphatidic acid pathway, and it is mainly associated with the liver and adipose tissue. All membrane-localized enzymes are coloured dark green in the image. First, dihydroxyacetone phosphate (or glycerone phosphate) from glycolysis is used by the cytosolic enzyme glycerol-3-phosphate dehydrogenase [NAD(+)] to synthesize sn-glycerol 3-phosphate. Second, the mitochondrial outer membrane enzyme glycerol-3-phosphate acyltransferase esterifies an acyl-group to the sn-1 position of sn-glycerol 3-phosphate to form 1-acyl-sn-glycerol 3-phosphate (lysophosphatidic acid or LPA). The next three steps are localized to the endoplasmic reticulum membrane. The enzyme 1-acyl-sn-glycerol-3-phosphate acyltransferase converts LPA into phosphatidic acid (1,2-diacyl-sn-glycerol 3-phosphate) by esterifying an acyl-group to the sn-2 position of the glycerol backbone. Next, magnesium-dependent phosphatidate phosphatase catalyzes the conversion of phosphatidic acid into diacylglycerol. Last, the enzyme diacylglycerol O-acyltransferase synthesizes triacylglycerol from diacylglycerol and a fatty acyl-CoA.

Reactions and transport:
1. NADH + Dihydroxyacetone phosphate + Hydrogen Ion => NAD + Glycerol 3-phosphate; catalyst: Glycerol-3-phosphate dehydrogenase [NAD(+)], cytoplasmic (GPD1)
2. Isotetracosanoyl-CoA + Glycerol 3-phosphate => Coenzyme A + LPA(i-24:0/0:0); catalyst: Glycerol-3-phosphate acyltransferase 1, mitochondrial (GPAM)
3. LPA(i-24:0/0:0) + Decanoyl-CoA => Coenzyme A + PA(i-24:0/10:0); catalyst: 1-acyl-sn-glycerol-3-phosphate acyltransferase alpha (AGPAT1)
4. Water + PA(i-24:0/10:0) => DG(i-24:0/10:0/0:0) + Phosphate; catalyst: Phosphatidate phosphatase LPIN1 (LPIN1)
5. DG(i-24:0/10:0/0:0) + Lauroyl-CoA => Coenzyme A + TG(i-24:0/10:0/12:0); catalyst: Diacylglycerol O-acyltransferase 1 (DGAT1)

Linked pathways:
Glycolysis via Dihydroxyacetone phosphate

Proteins:
Glycerol-3-phosphate acyltransferase 1, mitochondrial (GPAM, Q9HCL2); Glycerol-3-phosphate dehydrogenase [NAD(+)], cytoplasmic (GPD1, P21695); 1-acyl-sn-glycerol-3-phosphate acyltransferase alpha (AGPAT1, Q99943); Diacylglycerol O-acyltransferase 1 (DGAT1, O75907); Phosphatidate phosphatase LPIN1 (LPIN1, Q14693)

Metabolites:
Coenzyme A; DG(i-24:0/10:0/0:0); Decanoyl-CoA; Dihydroxyacetone phosphate; Glycerol 3-phosphate; Hydrogen Ion; Isotetracosanoyl-CoA; LPA(i-24:0/0:0); Lauroyl-CoA; NAD; NADH; PA(i-24:0/10:0); Phosphate; TG(i-24:0/10:0/12:0); Water

References:
PMID 18238778, PMID 21873652, PMID 16214399, PMID 8944226, PMID 24549054, PMID 7772607, PMID 14702039, PMID 17974005